The Consensus Genome-Scale Metabolic Model of Yeast (hongzhonglu/digital_cell_course): Butanoate metabolism
Organism: Saccharomyces cerevisiae S288C
6 reactions and 5 genes.

1. (R,R)-butanediol dehydrogenase, EC 1.1.1.4
   (R,R)-2,3-butanediol + NAD <=> (R)-acetoin + H+ + NADH  (cytoplasm)
   Genes: BDH1

2. acetaldehyde condensation, EC 4.1.1.-, 4.1.1.1, 4.1.1.43, 4.1.1.74
   2 acetaldehyde => (R)-acetoin  (cytoplasm)
   Genes: PDC6 or PDC1 or PDC5
   Evidence: PMID 12902239

3. (R)-Acetoin:NAD+ oxidoreductase, EC 1.1.1.303
   H+ + NADH + diacetyl => (R)-acetoin + NAD  (cytoplasm)
   Genes: BDH2
   Note: added after new annotation (PR #142) | rxnDirection curated (PR #227)

4. Probable diacetyl reductase [(R)-acetoin forming] 2 (EC 1.1.1.303)
   NAD [nucleus] + (R)-acetoin [nucleus] <=> H+ [cytoplasm] + diacetyl [nucleus] + NADH [nucleus]
   Genes: BDH2
   Note: added after new annotation (PR #142)

5. Acetoacetate:CoA ligase (AMP-forming), EC 6.2.1.16
   ATP + CoA + acetoacetate => acetoacetyl-CoA + AMP + diphosphate  (cytoplasm)
   Note: added after the Biolog update (PR #149); rhea:16117;acetoacetate_C Source

6. meso-2,3-butanediol dehydrogenase, EC 1.1.1.-
   NAD + meso-2,3-butanediol <=> H+ + NADH + acetoin  (cytoplasm)
   Genes: BDH2 or BDH1
   Note: New rxns from databases curation (PR #304)